Chloroalkane and chloroalkene degradation in Thermoanaerobacterium xylanolyticum (strain ATCC 49914 / DSM 7097 / LX-11)
Subsystem of Path2Models BMID000000141681, a genome-scale metabolic model of Thermoanaerobacterium xylanolyticum (strain ATCC 49914 / DSM 7097 / LX-11). It holds 3 reactions and 3 genes.
The model assigns no subsystems; reactions are grouped by the KEGG pathway of their KEGG reaction, so a group may be only a fragment of its pathway. Arrows are two-way because the pipeline did not curate directions.

reaction | equation | compartment | EC | gene rule | PMID
MNXR16035_i: R05351 | H(+) + NADH(2-) + acetyl-CoA(4-) <-> CoA + oxirane + NAD(+) | intracellular | 1.1.1.- | Thexy_2157 | -
MNXR15972_i: trans-3-Chloro-2-propene-1-ol:NAD+ oxidoreductase | H(+) + NADH(2-) + trans-3-Chloroallyl aldehyde <-> 3-chloroprop-2-en-1-ol + NAD(+) | intracellular | 1.1.1.1 | Thexy_0372 or Thexy_2316 | -
MNXR15973_i: cis-3-chloro-2-propene-1-ol:NAD+ oxidoreductase | H(+) + NADH(2-) + cis-3-Chloroallyl aldehyde <-> cis-3-chloroprop-2-en-1-ol + NAD(+) | intracellular | 1.1.1.1 | Thexy_0372 or Thexy_2316 | -